One subsystem of universe_archaea (cdanielmachado/carveme), a genome-scale metabolic model of an organism or community that the file does not name: 21 reactions.
The model file names no subsystems; reactions are grouped by the subsystem or pathway that their identifiers have in BiGG, VMH, KEGG or MetaCyc, so a group may be only a fragment of its pathway.

1. Oxoglutarate dehydrogenase (dihydrolipoamide S-succinyltransferase), EC 2.3.1.61
   CoA + S Succinyldihydrolipoamide -> Dihydrolipoamide + Succinyl-CoA  (cytosol)

2. Succinyl-CoA synthetase (ADP-forming), EC 6.2.1.5
   ATP + CoA + Succinate <-> ADP + Phosphate + Succinyl-CoA  (cytosol)

3. FRD, EC 1.3.5.1
   FADH2 + Fumarate -> FAD + Succinate  (cytosol)

4. Fumarate reductase, EC 1.3.99.1
   2-Demethylmenaquinol 8 + Fumarate -> 2-Demethylmenaquinone 8 + Succinate  (cytosol)

5. Fumarase, EC 4.2.1.2
   Fumarate + H2O <-> L-Malate  (cytosol)

6. Malate dehydrogenase, EC 1.1.1.299, 1.1.1.37
   L-Malate + NAD+ <-> H+ + NADH + Oxaloacetate  (cytosol)

7. Citrate synthase, EC 2.3.3.1, 2.3.3.16, 2.3.3.3
   Acetyl-CoA + H2O + Oxaloacetate -> Citrate + CoA + H+  (cytosol)

8. ATP-Citrate lyase, EC 2.3.3.8, 4.1.3.6
   ATP + Citrate + CoA -> Acetyl-CoA + ADP + Oxaloacetate + Phosphate  (cytosol)

9. Aconitate hydratase, EC 4.2.1.3
   Citrate <-> Isocitrate  (cytosol)

10. Aconitase (half-reaction B, Isocitrate hydro-lyase), EC 4.2.1.3
   Cis-Aconitate + H2O <-> Isocitrate  (cytosol)

11. Isocitrate dehydrogenase (NADP), EC 1.1.1.42
   Isocitrate + NADP+ <-> 2-Oxoglutarate + CO2 + NADPH  (cytosol)

12. 2-Oxogluterate dehydrogenase, EC 1.2.1.52, 1.2.4.2, 1.8.1.4, 2.3.1.61
   2-Oxoglutarate + CoA + NAD+ -> CO2 + NADH + Succinyl-CoA  (cytosol)

13. MNXR84838
   2-Oxoglutarate + CoA + 2 Oxidized ferredoxin -> CO2 + 2 Reduced ferredoxin + H+ + Succinyl-CoA  (cytosol)

14. 2 oxoglutarate decarboxylase, EC 4.1.1.71
   2-Oxoglutarate + H+ -> CO2 + Succinic semialdehyde  (cytosol)

15. Aconitase (half-reaction A, Citrate hydro-lyase), EC 4.2.1.3
   Citrate <-> Cis-Aconitate + H2O  (cytosol)

16. Citrate lyase, EC 4.1.3.6
   Citrate -> Acetate + Oxaloacetate  (cytosol)

17. Malate dehydrogenase (ubiquinone 8 as acceptor)
   L-Malate + Ubiquinone-8 -> Oxaloacetate + Ubiquinol-8  (cytosol)

18. Malate dehydrogenase (menaquinone 8 as acceptor)
   L-Malate + Menaquinone 8 -> Menaquinol 8 + Oxaloacetate  (cytosol)

19. Fumarate reductase
   Fumarate + Menaquinol 8 -> Menaquinone 8 + Succinate  (cytosol)

20. Malate oxidase, EC 1.1.5.4
   L-Malate + O2 -> Hydrogen peroxide + Oxaloacetate  (cytosol)

21. Succinate dehydrogenase, EC 1.3.5.1
   FADH2 + Fumarate -> FAD + Succinate  (cytosol)

Subsystem: Citric Acid Cycle